# Biosynthesis of unsaturated fatty acids - Amycolatopsis sp. BJA-103
KEGG pathway amyb01040
Organism: Amycolatopsis sp. BJA-103 (Prokaryotes > Bacteria > Actinomycetota > Amycolatopsis)
The steps and any description are KEGG's general ones. This genome's genes are matched to them by orthology.
Class: Metabolism > Lipid metabolism

Reactions:
(6Z,9Z,12Z,15Z,18Z,21Z)-Tetracosahexaenoyl-CoA => (2E,6Z,9Z,12Z,15Z,18Z,21Z)-Tetracosaheptaenoyl-CoA. (6Z,9Z,12Z,15Z,18Z,21Z)-Tetracosahexaenoyl-CoA + Oxygen <=> (2E,6Z,9Z,12Z,15Z,18Z,21Z)-Tetracosaheptaenoyl-CoA + Hydrogen peroxide (R07934, EC 1.3.3.6). Catalysed by acyl-CoA oxidase: BKN51_27750.
(6Z,9Z,12Z,15Z,18Z)-Tetracosapentaenoyl-CoA => (2E,6Z,9Z,12Z,15Z,18Z)-Tetracosahexaenoyl-CoA. (6Z,9Z,12Z,15Z,18Z)-Tetracosapentaenoyl-CoA + Oxygen <=> (2E,6Z,9Z,12Z,15Z,18Z)-Tetracosahexaenoyl-CoA + Hydrogen peroxide (R07950, EC 1.3.3.6). Catalysed by acyl-CoA oxidase: BKN51_27750.
Palmitoyl-CoA => Hexadecanoic acid. Palmitoyl-CoA + H2O <=> CoA + Hexadecanoic acid (R01274, EC 3.1.2.20). Catalysed by acyl-CoA thioesterase II: BKN51_04765.
Octadecanoyl-[acyl-carrier protein] => Oleoyl-[acyl-carrier protein]. Octadecanoyl-[acyl-carrier protein] + 2 Reduced ferredoxin + Oxygen + 2 H+ <=> Oleoyl-[acyl-carrier protein] + 2 Oxidized ferredoxin + 2 H2O (R03370, EC 1.14.19.2). Catalysed by acyl-[acyl-carrier protein] desaturase: BKN51_42220.
Stearoyl-CoA => Oleoyl-CoA. Stearoyl-CoA + 2 Ferrocytochrome b5 + Oxygen + 2 H+ <=> Oleoyl-CoA + 2 Ferricytochrome b5 + 2 H2O (R02222, EC 1.14.19.1). Catalysed by stearoyl-CoA desaturase (Delta-9 desaturase): BKN51_06675, BKN51_28330, BKN51_25025.
Links Stearoyl-CoA and Oleoyl-CoA. Stearoyl-CoA + NADPH + H+ + Oxygen <=> Oleoyl-CoA + NADP+ + 2 H2O (R12048, EC 1.14.19.-). Catalysed by NADPH-dependent stearoyl-CoA 9-desaturase: BKN51_22630, BKN51_30520; stearoyl-CoA 9-desaturase NADPH oxidoreductase: BKN51_22625.
Palmitoyl-CoA => Palmitoleoyl-CoA. Palmitoyl-CoA + 2 Ferrocytochrome b5 + Oxygen + 2 H+ <=> Palmitoleoyl-CoA + 2 Ferricytochrome b5 + 2 H2O (R12173, EC 1.14.19.1). Catalysed by stearoyl-CoA desaturase (Delta-9 desaturase): BKN51_06675, BKN51_28330, BKN51_25025.
